One subsystem of Path2Models BMID000000141052, a genome-scale metabolic model of Escherichia coli (strain ATCC 55124 / KO11): 21 reactions and 44 genes.
The model assigns no subsystems; reactions are grouped by the KEGG pathway of their KEGG reaction, so a group may be only a fragment of its pathway. Arrows are two-way because the pipeline did not curate directions.

1. Acetyl-CoA:acetyl-CoA C-acetyltransferase, EC 2.3.1.16, 2.3.1.9
   CoA + acetoacetyl-CoA(4-) <=> 2 acetyl-CoA(4-)  (intracellular)
   Genes: EKO11_0896

2. Acetyl-CoA:carbon-dioxide ligase (ADP-forming), EC 6.4.1.2
   H(+) + malonyl-CoA(5-) + ADP + phosphate <=> acetyl-CoA(4-) + ATP + bicarbonate  (intracellular)
   Genes: EKO11_0469 or EKO11_0470 or EKO11_1449 or EKO11_3733

3. 3-Hydroxypropionyl-CoA hydro-lyase, EC 4.2.1.116, 4.2.1.17
   H2O + acryloyl-CoA(4-) <=> 3-hydroxypropanoyl-CoA(4-)  (intracellular)
   Genes: EKO11_1425 or EKO11_2420 or EKO11_4513

4. beta-alanine:2-oxoglutarate aminotransferase, EC 2.6.1.19, 2.6.1.55
   3-oxopropanoate + L-glutamate <=> beta-alanine zwitterion + 2-oxoglutarate  (intracellular)
   Genes: EKO11_1109 or EKO11_2548 or MetaCyc_GI1Q_1130_MONOMER or MetaCyc_GI1Q_2594_MONOMER

5. L-Alanine:3-oxopropanoate aminotransferase, EC 2.6.1.18
   3-oxopropanoate + L-alanine zwitterion <=> beta-alanine zwitterion + pyruvate  (intracellular)
   Genes: EKO11_1109 or EKO11_2548

6. (2S,3R)-3-hydroxybutane-1,2,3-tricarboxylate pyruvate-lyase (succinate-forming), EC 4.1.3.30
   pyruvate + succinate(2-) <=> (2S,3R)-3-hydroxybutane-1,2,3-tricarboxylate  (intracellular)
   Genes: EKO11_3510 or MetaCyc_GI1Q_3576_MONOMER

7. (2S,3R)-3-Hydroxybutane-1,2,3-tricarboxylate hydro-lyase, EC 4.2.1.99
   (2S,3R)-3-hydroxybutane-1,2,3-tricarboxylate <=> (Z)-but-2-ene-1,2,3-tricarboxylate + H2O  (intracellular)
   Genes: EKO11_3798 or MetaCyc_GI1Q_3873_MONOMER

8. 2-Hydroxybutane-1,2,3-tricarboxylate hydro-lyase, EC 4.2.1.79
   (2R,3S)-2-methylcitrate <=> (Z)-but-2-ene-1,2,3-tricarboxylate + H2O  (intracellular)
   Genes: EKO11_3508

9. glycerone-phosphate phosphate-lyase (methylglyoxal-forming), EC 4.2.3.3
   methylglyoxal + phosphate <=> glycerone phosphate  (intracellular)
   Genes: EKO11_2867 or MetaCyc_GI1Q_2917_MONOMER

10. Propane-1,2-diol:NAD+ oxidoreductase, EC 1.1.1.77
   H(+) + NADH(2-) + (S)-lactaldehyde <=> propane-1,2-diol + NAD(+)  (intracellular)
   Genes: EKO11_0969

11. Propane-1,3-diol:NAD+ 1-oxidoreductase, EC 1.1.1.1, 1.1.1.202
   H(+) + NADH(2-) + propanal <=> propan-1-ol + NAD(+)  (intracellular)
   Genes: MetaCyc_GI1Q_809_MONOMER or MetaCyc_GI1Q_1214_MONOMER or MetaCyc_GI1Q_2041_MONOMER or MetaCyc_GI1Q_2043_MONOMER or MetaCyc_GI1Q_2386_MONOMER or MetaCyc_GI1Q_2414_MONOMER or MetaCyc_GI1Q_2583_MONOMER or MetaCyc_GI1Q_3582_MONOMER or MetaCyc_GI1Q_4125_MONOMER or MetaCyc_GI1Q_4353_MONOMER

12. ATP:propanoate phosphotransferase, EC 2.7.2.1, 2.7.2.15
   ATP + propionate <=> propanoyl phosphate + ADP  (intracellular)
   Genes: EKO11_0602 or EKO11_1469

13. propanoyl-CoA:phosphate propanoyltransferase, EC 2.3.1.8, 2.3.1.n10
   CoA + propanoyl phosphate <=> propionyl-CoA(4-) + phosphate  (intracellular)
   Genes: EKO11_1468

14. propanoyl-CoA:formate C-propanoyltransferase, EC 2.3.1.54
   formate + propionyl-CoA(4-) <=> CoA + 2-oxobutanoate  (intracellular)
   Genes: EKO11_0603 or EKO11_2934 or EKO11_3062 or EKO11_4361

15. (S)-methylmalonyl-CoA carboxy-lyase (propanoyl-CoA-forming), EC 4.1.1.41
   H(+) + (S)-methylmalonyl-CoA(5-) <=> CO(2) + propionyl-CoA(4-)  (intracellular)
   Genes: EKO11_0813

16. Propionyladenylate:CoA propionyltransferase, EC 6.2.1.1, 6.2.1.17
   H(+) + AMP + propionyl-CoA(4-) <=> CoA + propanoyl-AMP(1-)  (intracellular)
   Genes: EKO11_3507 or EKO11_4251

17. ATP:propanoate adenylyltransferase, EC 2.8.3.1, 6.2.1.1, 6.2.1.17
   H(+) + ATP + propionate <=> diphosphate(3-) + propanoyl-AMP(1-)  (intracellular)
   Genes: EKO11_3507 or EKO11_4251

18. propanoyl-CoA:oxaloacetate C-propanoyltransferase (thioester-hydrolysing, 1-carboxyethyl-forming), EC 2.3.3.5, 4.1.3.31
   H2O + oxaloacetate + propionyl-CoA(4-) <=> H(+) + (2R,3S)-2-methylcitrate + CoA  (intracellular)
   Genes: EKO11_3509

19. Succinate:CoA ligase (ADP-forming), EC 6.2.1.4, 6.2.1.5
   ADP + phosphate + succinyl-CoA(5-) <=> CoA + succinate(2-) + ATP  (intracellular)
   Genes: EKO11_3151 or EKO11_3152

20. Succinate:CoA ligase (GDP-forming), EC 6.2.1.4
   H(+) + CoA + succinate(2-) + GTP <=> GDP(2-) + phosphate + succinyl-CoA(5-)  (intracellular)
   Genes: EKO11_3151 or EKO11_3152

21. (R)-Methylmalonyl-CoA CoA-carbonylmutase, EC 5.4.99.2
   succinyl-CoA(5-) <=> (R)-methylmalonyl-CoA(5-)  (intracellular)
   Genes: EKO11_0815

Subsystem: Propanoate metabolism